Salmonella typhimurium LT2 SEED model (ModelSEED/ProjectNotebooks): Methylglyoxal Metabolism
Organism: Salmonella enterica subsp. enterica serovar Typhimurium str. LT2
4 reactions and 5 genes.

1. (R)-S-Lactoylglutathione methylglyoxal-lyase (isomerizing) (rxn01834), EC 4.4.1.5
   (R)-S-Lactoylglutathione ⇌ GSH + 2-Oxopropanal  (cytosol)
   Genes: peg.1389

2. (S)-lactaldehyde:NAD+ oxidoreductase (rxn01053), EC 1.2.1.22
   H2O + NAD + L-Lactaldehyde ⇌ NADH + 2 H+ + L-Lactate  (cytosol)
   Genes: peg.3556 or peg.3898

3. S-(2-Hydroxyacyl)glutathione hydrolase (rxn01274), EC 3.1.2.6
   H2O + (R)-S-Lactoylglutathione → GSH + H+ + D-Lactate  (cytosol)
   Genes: peg.252

4. Glycerone-phosphate phospho-lyase (rxn00748), EC 4.2.3.3
   Glycerone-phosphate → Phosphate + H+ + 2-Oxopropanal  (cytosol)
   Genes: peg.1043